ethanol degradation IV in an organism or community that the file does not name
Subsystem of BPE_RA9 (Devlin-Moyer/macaw), a genome-scale metabolic model of an organism or community that the file does not name. It holds 3 reactions and 3 genes.

1. ethanol peroxidase, EC 1.11.1.6
   ethanol + hydrogen peroxide → acetaldehyde + 2 H2O  (system)
   Genes: BP3852

2. acetaldehyde dehydrogenase (NAD+), EC 1.2.1.3
   acetaldehyde + NAD+ + H2O → acetate + NADH + 2 H+  (system)
   Genes: BP2157

3. acetyl CoA synthetase;acetate:CoA ligase (AMP-forming);acetyl-CoA synthetase (AMP-forming);acetyl-coA synthetase, EC 6.2.1.1
   acetate + ATP + coenzyme A → acetyl-CoA + AMP + diphosphate  (system)
   Genes: BP2409